A KEGG organism pathway
Organism: Escherichia coli BL21(DE3) (Prokaryotes > Bacteria > Enterobacteria > Escherichia)
Projected from a reference pathway through KEGG orthologs, so not all of it need apply to this organism.

Reaction sequence 1:
1) Pyruvate => (S)-2-Acetolactate. (S)-2-Acetolactate + CO2 <=> 2 Pyruvate (R00226, EC 2.2.1.6). Catalysed by acetolactate synthase I/II/III large subunit: ilvI (B21_00078), ilvB (B21_03497), ilvG (B21_03595); acetolactate synthase I/III small subunit: ilvH (B21_00079), ilvN (B21_03496); acetolactate synthase II small subunit: ilvM (B21_03596).
2) (S)-2-Acetolactate <=> 3-Hydroxy-3-methyl-2-oxobutanoic acid (R05071, EC 1.1.1.86). Catalysed by ketol-acid reductoisomerase: ilvC (B21_03601).
3) 3-Hydroxy-3-methyl-2-oxobutanoic acid => (R)-2,3-Dihydroxy-3-methylbutanoate. (R)-2,3-Dihydroxy-3-methylbutanoate + NADP+ <=> 3-Hydroxy-3-methyl-2-oxobutanoic acid + NADPH + H+ (R04440, EC 1.1.1.86). Catalysed by ketol-acid reductoisomerase: ilvC.
* Alternative to steps 2-3: (S)-2-Acetolactate => (R)-2,3-Dihydroxy-3-methylbutanoate. (R)-2,3-Dihydroxy-3-methylbutanoate + NADP+ <=> (S)-2-Acetolactate + NADPH + H+ (R04439, EC 1.1.1.86). Catalysed by ketol-acid reductoisomerase: ilvC.
4) (R)-2,3-Dihydroxy-3-methylbutanoate => 3-Methyl-2-oxobutanoic acid. (R)-2,3-Dihydroxy-3-methylbutanoate <=> 3-Methyl-2-oxobutanoic acid + H2O (R04441, EC 4.2.1.9). Catalysed by dihydroxy-acid dehydratase: ilvD (B21_03598).
5) 3-Methyl-2-oxobutanoic acid <=> L-Valine. L-Valine + 2-Oxoglutarate <=> 3-Methyl-2-oxobutanoic acid + L-Glutamate (R01214, EC 2.6.1.42). Catalysed by branched-chain amino acid aminotransferase: ilvE (B21_03597).
6) New starting compound: 2-Oxobutanoate => (S)-2-Aceto-2-hydroxybutanoate. Pyruvate + 2-Oxobutanoate <=> (S)-2-Aceto-2-hydroxybutanoate + CO2 (R08648, EC 2.2.1.6). Catalysed by acetolactate synthase I/II/III large subunit: ilvI, ilvB, ilvG; acetolactate synthase I/III small subunit: ilvH, ilvN; acetolactate synthase II small subunit: ilvM.
7) (S)-2-Aceto-2-hydroxybutanoate <=> (R)-3-Hydroxy-3-methyl-2-oxopentanoate (R05069, EC 1.1.1.86). Catalysed by ketol-acid reductoisomerase: ilvC.
8) (R)-3-Hydroxy-3-methyl-2-oxopentanoate => (R)-2,3-Dihydroxy-3-methylpentanoate. (R)-2,3-Dihydroxy-3-methylpentanoate + NADP+ <=> (R)-3-Hydroxy-3-methyl-2-oxopentanoate + NADPH + H+ (R05068, EC 1.1.1.86). Catalysed by ketol-acid reductoisomerase: ilvC.
9) (R)-2,3-Dihydroxy-3-methylpentanoate => (S)-3-Methyl-2-oxopentanoic acid. (R)-2,3-Dihydroxy-3-methylpentanoate <=> (S)-3-Methyl-2-oxopentanoic acid + H2O (R05070, EC 4.2.1.9). Catalysed by dihydroxy-acid dehydratase: ilvD.
10) (S)-3-Methyl-2-oxopentanoic acid <=> L-Isoleucine. L-Isoleucine + 2-Oxoglutarate <=> (S)-3-Methyl-2-oxopentanoic acid + L-Glutamate (R02199, EC 2.6.1.42). Catalysed by branched-chain amino acid aminotransferase: ilvE.

Reaction sequence 2:
1) L-Aspartate => 4-Phospho-L-aspartate. ATP + L-Aspartate <=> ADP + 4-Phospho-L-aspartate (R00480, EC 2.7.2.4). Catalysed by aspartate kinase: lysC (B21_03856); bifunctional aspartokinase / homoserine dehydrogenase 1: thrA (B21_00002); bifunctional aspartokinase / homoserine dehydrogenase 2: metL (B21_03775).
2) 4-Phospho-L-aspartate => L-Aspartate 4-semialdehyde. L-Aspartate 4-semialdehyde + Orthophosphate + NADP+ <=> 4-Phospho-L-aspartate + NADPH + H+ (R02291, EC 1.2.1.11). Catalysed by aspartate-semialdehyde dehydrogenase: asd (B21_03238).
3) L-Aspartate 4-semialdehyde => (2S,4S)-4-Hydroxy-2,3,4,5-tetrahydrodipicolinate. L-Aspartate 4-semialdehyde + Pyruvate <=> (2S,4S)-4-Hydroxy-2,3,4,5-tetrahydrodipicolinate + H2O (R10147, EC 4.3.3.7). Catalysed by 4-hydroxy-tetrahydrodipicolinate synthase: dapA (B21_02332).
4) (2S,4S)-4-Hydroxy-2,3,4,5-tetrahydrodipicolinate => 2,3,4,5-Tetrahydrodipicolinate. 2,3,4,5-Tetrahydrodipicolinate + NAD+ + H2O <=> (2S,4S)-4-Hydroxy-2,3,4,5-tetrahydrodipicolinate + NADH + H+ (R04198, EC 1.17.1.8). Catalysed by 4-hydroxy-tetrahydrodipicolinate reductase: dapB (B21_00034). Alternatively: 2,3,4,5-Tetrahydrodipicolinate + NADP+ + H2O <=> (2S,4S)-4-Hydroxy-2,3,4,5-tetrahydrodipicolinate + NADPH + H+ (R04199, EC 1.17.1.8). Catalysed by 4-hydroxy-tetrahydrodipicolinate reductase: dapB.
5) 2,3,4,5-Tetrahydrodipicolinate => N-Succinyl-2-L-amino-6-oxoheptanedioate. Succinyl-CoA + 2,3,4,5-Tetrahydrodipicolinate + H2O <=> CoA + N-Succinyl-2-L-amino-6-oxoheptanedioate (R04365, EC 2.3.1.117). Catalysed by 2,3,4,5-tetrahydropyridine-2,6-dicarboxylate N-succinyltransferase: dapD (B21_00163).
6) N-Succinyl-2-L-amino-6-oxoheptanedioate => N-Succinyl-LL-2,6-diaminoheptanedioate. N-Succinyl-LL-2,6-diaminoheptanedioate + 2-Oxoglutarate <=> N-Succinyl-2-L-amino-6-oxoheptanedioate + L-Glutamate (R04475, EC 2.6.1.17). Catalysed by acetylornithine/N-succinyldiaminopimelate aminotransferase: argD (B21_03162).
7) N-Succinyl-LL-2,6-diaminoheptanedioate => LL-2,6-Diaminoheptanedioate. N-Succinyl-LL-2,6-diaminoheptanedioate + H2O <=> Succinate + LL-2,6-Diaminoheptanedioate (R02734, EC 3.5.1.18). Catalysed by succinyl-diaminopimelate desuccinylase: dapE (B21_02325).
8) LL-2,6-Diaminoheptanedioate <=> meso-2,6-Diaminoheptanedioate (R02735, EC 5.1.1.7). Catalysed by diaminopimelate epimerase: dapF (B21_03634).
9) meso-2,6-Diaminoheptanedioate => L-Lysine. meso-2,6-Diaminoheptanedioate <=> L-Lysine + CO2 (R00451, EC 4.1.1.20). Catalysed by diaminopimelate decarboxylase: lysA (B21_02647).

Reaction sequence 3 (genes listed for only part of it):
1) L-Aspartate => 4-Phospho-L-aspartate. Reaction R00480 (lysC, thrA, metL), as in step 1 of reaction sequence 2.
2) 4-Phospho-L-aspartate => L-Aspartate 4-semialdehyde. Reaction R02291 (asd), as in step 2 of reaction sequence 2.
3) L-Aspartate 4-semialdehyde => L-Homoserine. L-Homoserine + NAD+ <=> L-Aspartate 4-semialdehyde + NADH + H+ (R01773, EC 1.1.1.3). Catalysed by bifunctional aspartokinase / homoserine dehydrogenase 1: thrA; bifunctional aspartokinase / homoserine dehydrogenase 2: metL. Alternatively: L-Homoserine + NADP+ <=> L-Aspartate 4-semialdehyde + NADPH + H+ (R01775, EC 1.1.1.3). Catalysed by bifunctional aspartokinase / homoserine dehydrogenase 1: thrA; bifunctional aspartokinase / homoserine dehydrogenase 2: metL.
4) L-Homoserine => O-Succinyl-L-homoserine. Succinyl-CoA + L-Homoserine <=> CoA + O-Succinyl-L-homoserine (R01777, EC 2.3.1.46). Catalysed by homoserine O-succinyltransferase/O-acetyltransferase: metA (B21_03845).
5) O-Succinyl-L-homoserine => L-Cystathionine. O-Succinyl-L-homoserine + L-Cysteine <=> L-Cystathionine + Succinate (R03260, EC 2.5.1.48). Catalysed by cystathionine gamma-synthase: metB (B21_03774).
6) From the product of step 3: L-Homoserine => O-Phospho-L-homoserine. ATP + L-Homoserine <=> ADP + O-Phospho-L-homoserine (R01771, EC 2.7.1.39). Catalysed by homoserine kinase: thrB (B21_00003).
7) O-Phospho-L-homoserine => L-Cystathionine. Reaction R13363. No gene is listed for this step.
8) L-Cystathionine => L-Homocysteine. L-Cystathionine + H2O <=> L-Homocysteine + Ammonia + Pyruvate (R01286, EC 4.4.1.13). Catalysed by cysteine-S-conjugate beta-lyase: metC (B21_02831); cysteine-S-conjugate beta-lyase: malY (B21_01581).
9) L-Homocysteine => L-Methionine. 5-Methyltetrahydrofolate + L-Homocysteine <=> Tetrahydrofolate + L-Methionine (R00946, EC 2.1.1.13). Catalysed by 5-methyltetrahydrofolate--homocysteine methyltransferase: metH (B21_03851). Alternatively: 5-Methyltetrahydropteroyltri-L-glutamate + L-Homocysteine <=> Tetrahydropteroyltri-L-glutamate + L-Methionine (R04405, EC 2.1.1.14). Catalysed by 5-methyltetrahydropteroyltriglutamate--homocysteine methyltransferase: metE (B21_03657).

Reaction sequence 4:
1) 5-Phospho-alpha-D-ribose 1-diphosphate => 1-(5-Phospho-D-ribosyl)-ATP. 1-(5-Phospho-D-ribosyl)-ATP + Diphosphate <=> ATP + 5-Phospho-alpha-D-ribose 1-diphosphate (R01071, EC 2.4.2.17). Catalysed by ATP phosphoribosyltransferase: hisG (B21_01907).
2) 1-(5-Phospho-D-ribosyl)-ATP => Phosphoribosyl-AMP. 1-(5-Phospho-D-ribosyl)-ATP + H2O <=> Phosphoribosyl-AMP + Diphosphate (R04035, EC 3.6.1.31). Catalysed by phosphoribosyl-AMP cyclohydrolase / phosphoribosyl-ATP pyrophosphohydrolase: hisI (B21_01914).
3) Phosphoribosyl-AMP => 5-(5-Phospho-D-ribosylaminoformimino)-1-(5-phosphoribosyl)-imidazole-4-carboxamide. Phosphoribosyl-AMP + H2O <=> 5-(5-Phospho-D-ribosylaminoformimino)-1-(5-phosphoribosyl)-imidazole-4-carboxamide (R04037, EC 3.5.4.19). Catalysed by phosphoribosyl-AMP cyclohydrolase / phosphoribosyl-ATP pyrophosphohydrolase: hisI.
4) 5-(5-Phospho-D-ribosylaminoformimino)-1-(5-phosphoribosyl)-imidazole-4-carboxamide <=> N-(5'-Phospho-D-1'-ribulosylformimino)-5-amino-1-(5''-phospho-D-ribosyl)-4-imidazolecarboxamide (R04640, EC 5.3.1.16). Catalysed by phosphoribosylformimino-5-aminoimidazole carboxamide ribotide isomerase: hisA (B21_01912).
5) N-(5'-Phospho-D-1'-ribulosylformimino)-5-amino-1-(5''-phospho-D-ribosyl)-4-imidazolecarboxamide => D-erythro-1-(Imidazol-4-yl)glycerol 3-phosphate. N-(5'-Phospho-D-1'-ribulosylformimino)-5-amino-1-(5''-phospho-D-ribosyl)-4-imidazolecarboxamide + L-Glutamine <=> D-erythro-1-(Imidazol-4-yl)glycerol 3-phosphate + 1-(5'-Phosphoribosyl)-5-amino-4-imidazolecarboxamide + L-Glutamate (R04558, EC 4.3.2.10). Catalysed by imidazole glycerol-phosphate synthase subunit HisF: hisF (B21_01913); imidazole glycerol-phosphate synthase subunit HisH: hisH (B21_01911).
6) D-erythro-1-(Imidazol-4-yl)glycerol 3-phosphate => 3-(Imidazol-4-yl)-2-oxopropyl phosphate. D-erythro-1-(Imidazol-4-yl)glycerol 3-phosphate <=> 3-(Imidazol-4-yl)-2-oxopropyl phosphate + H2O (R03457, EC 4.2.1.19). Catalysed by imidazoleglycerol-phosphate dehydratase / histidinol-phosphatase: hisB (B21_01910).
7) 3-(Imidazol-4-yl)-2-oxopropyl phosphate => L-Histidinol phosphate. L-Histidinol phosphate + 2-Oxoglutarate <=> 3-(Imidazol-4-yl)-2-oxopropyl phosphate + L-Glutamate (R03243, EC 2.6.1.9). Catalysed by histidinol-phosphate aminotransferase: hisC (B21_01909).
8) L-Histidinol phosphate => L-Histidinol. L-Histidinol phosphate + H2O <=> L-Histidinol + Orthophosphate (R03013, EC 3.1.3.15). Catalysed by imidazoleglycerol-phosphate dehydratase / histidinol-phosphatase: hisB.
9) L-Histidinol => L-Histidinal. L-Histidinol + NAD+ <=> L-Histidinal + NADH + H+ (R03012, EC 1.1.1.23). Catalysed by histidinol dehydrogenase: hisD (B21_01908).
10) L-Histidinal => L-Histidine. L-Histidinal + H2O + NAD+ <=> L-Histidine + NADH + H+ (R01163, EC 1.1.1.23). Catalysed by histidinol dehydrogenase: hisD.

Reaction sequence 5:
1) Phosphoenolpyruvate + D-Erythrose 4-phosphate => 2-Dehydro-3-deoxy-D-arabino-heptonate 7-phosphate. Phosphoenolpyruvate + D-Erythrose 4-phosphate + H2O <=> 2-Dehydro-3-deoxy-D-arabino-heptonate 7-phosphate + Orthophosphate (R01826, EC 2.5.1.54). Catalysed by 3-deoxy-7-phosphoheptulonate synthase: aroG (B21_00696), aroH (B21_01662), aroF (B21_02454).
2) 2-Dehydro-3-deoxy-D-arabino-heptonate 7-phosphate => 3-Dehydroquinate. 2-Dehydro-3-deoxy-D-arabino-heptonate 7-phosphate <=> 3-Dehydroquinate + Orthophosphate (R03083, EC 4.2.3.4). Catalysed by 3-dehydroquinate synthase: aroB (B21_03193).
3) 3-Dehydroquinate => 3-Dehydroshikimate. 3-Dehydroquinate <=> 3-Dehydroshikimate + H2O (R03084, EC 4.2.1.10). Catalysed by 3-dehydroquinate dehydratase I: aroD (B21_01651).
4) 3-Dehydroshikimate => Shikimate. Shikimate + NADP+ <=> 3-Dehydroshikimate + NADPH + H+ (R02413, EC 1.1.1.25). Catalysed by shikimate dehydrogenase: aroE (B21_03083).
5) Shikimate => Shikimate 3-phosphate. ATP + Shikimate <=> ADP + Shikimate 3-phosphate (R02412, EC 2.7.1.71). Catalysed by shikimate kinase: aroL (B21_00339), aroK (B21_03194).
6) Shikimate 3-phosphate => 5-O-(1-Carboxyvinyl)-3-phosphoshikimate. Phosphoenolpyruvate + Shikimate 3-phosphate <=> Orthophosphate + 5-O-(1-Carboxyvinyl)-3-phosphoshikimate (R03460, EC 2.5.1.19). Catalysed by 3-phosphoshikimate 1-carboxyvinyltransferase: aroA (B21_00919).
7) 5-O-(1-Carboxyvinyl)-3-phosphoshikimate => Chorismate. 5-O-(1-Carboxyvinyl)-3-phosphoshikimate <=> Chorismate + Orthophosphate (R01714, EC 4.2.3.5). Catalysed by chorismate synthase: aroC (B21_02214).

Reaction sequence 6:
1) Chorismate => Anthranilate. Chorismate + Ammonia <=> Anthranilate + Pyruvate + H2O (R00985, EC 4.1.3.27). Catalysed by anthranilate synthase component I: trpE (B21_01248); anthranilate synthase/phosphoribosyltransferase: trpD (B21_01247). Alternatively: Chorismate + L-Glutamine <=> Anthranilate + Pyruvate + L-Glutamate (R00986, EC 4.1.3.27). Catalysed by anthranilate synthase component I: trpE; anthranilate synthase/phosphoribosyltransferase: trpD.
2) Anthranilate => N-(5-Phospho-D-ribosyl)anthranilate. N-(5-Phospho-D-ribosyl)anthranilate + Diphosphate <=> Anthranilate + 5-Phospho-alpha-D-ribose 1-diphosphate (R01073, EC 2.4.2.18). Catalysed by anthranilate synthase/phosphoribosyltransferase: trpD.
3) N-(5-Phospho-D-ribosyl)anthranilate <=> 1-(2-Carboxyphenylamino)-1-deoxy-D-ribulose 5-phosphate (R03509, EC 5.3.1.24). Catalysed by indole-3-glycerol phosphate synthase / phosphoribosylanthranilate isomerase: trpC (B21_01246).
4) 1-(2-Carboxyphenylamino)-1-deoxy-D-ribulose 5-phosphate => Indoleglycerol phosphate. 1-(2-Carboxyphenylamino)-1-deoxy-D-ribulose 5-phosphate <=> Indoleglycerol phosphate + CO2 + H2O (R03508, EC 4.1.1.48). Catalysed by indole-3-glycerol phosphate synthase / phosphoribosylanthranilate isomerase: trpC.
5) Indoleglycerol phosphate => L-Tryptophan. L-Serine + Indoleglycerol phosphate <=> L-Tryptophan + D-Glyceraldehyde 3-phosphate + H2O (R02722, EC 4.2.1.20). Catalysed by tryptophan synthase alpha chain: trpA (B21_01244); tryptophan synthase beta chain: trpB (B21_01245).

Reaction sequence 7:
1) Glycerone phosphate <=> D-Glyceraldehyde 3-phosphate. D-Glyceraldehyde 3-phosphate <=> Glycerone phosphate (R01015, EC 5.3.1.1). Catalysed by triosephosphate isomerase (TIM): tpiA (B21_03753).
2) D-Glyceraldehyde 3-phosphate <=> 3-Phospho-D-glyceroyl phosphate. D-Glyceraldehyde 3-phosphate + Orthophosphate + NAD+ <=> 3-Phospho-D-glyceroyl phosphate + NADH + H+ (R01061, EC 1.2.1.12). Catalysed by glyceraldehyde 3-phosphate dehydrogenase (phosphorylating): gapC (B21_01383), gapA (B21_01736).
3) 3-Phospho-D-glyceroyl phosphate <=> 3-Phospho-D-glycerate. ATP + 3-Phospho-D-glycerate <=> ADP + 3-Phospho-D-glyceroyl phosphate (R01512, EC 2.7.2.3). Catalysed by phosphoglycerate kinase: pgk (B21_02720).
4) 3-Phospho-D-glycerate <=> 2-Phospho-D-glycerate. 2-Phospho-D-glycerate <=> 3-Phospho-D-glycerate (R01518, EC 5.4.2.11, 5.4.2.12). Catalysed by 2,3-bisphosphoglycerate-dependent phosphoglycerate mutase: gpmA (B21_00697); 2,3-bisphosphoglycerate-independent phosphoglycerate mutase: gpmM (B21_03421); 2,3-bisphosphoglycerate-dependent phosphoglycerate mutase: ytjC (B21_04236).
5) 2-Phospho-D-glycerate <=> Phosphoenolpyruvate. 2-Phospho-D-glycerate <=> Phosphoenolpyruvate + H2O (R00658, EC 4.2.1.11). Catalysed by enolase 1/2/3: eno (B21_02586).
6) Phosphoenolpyruvate => Pyruvate. ATP + Pyruvate <=> ADP + Phosphoenolpyruvate (R00200, EC 2.7.1.40). Catalysed by pyruvate kinase: pykF (B21_01635), pykA (B21_01813).

Reaction sequence 8:
1) L-Glutamate => N-Acetyl-L-glutamate. Acetyl-CoA + L-Glutamate <=> CoA + N-Acetyl-L-glutamate (R00259, EC 2.3.1.1). Catalysed by amino-acid N-acetyltransferase: argA (B21_02627).
2) N-Acetyl-L-glutamate => N-Acetyl-L-glutamate 5-phosphate. ATP + N-Acetyl-L-glutamate <=> ADP + N-Acetyl-L-glutamate 5-phosphate (R02649, EC 2.7.2.8). Catalysed by acetylglutamate kinase: argB (B21_03793).
3) N-Acetyl-L-glutamate 5-phosphate => N-Acetyl-L-glutamate 5-semialdehyde. N-Acetyl-L-glutamate 5-semialdehyde + Orthophosphate + NADP+ <=> N-Acetyl-L-glutamate 5-phosphate + NADPH + H+ (R03443, EC 1.2.1.38). Catalysed by N-acetyl-gamma-glutamyl-phosphate reductase: argC (B21_03792).
4) N-Acetyl-L-glutamate 5-semialdehyde => N-Acetylornithine. N-Acetylornithine + 2-Oxoglutarate <=> N-Acetyl-L-glutamate 5-semialdehyde + L-Glutamate (R02283, EC 2.6.1.11). Catalysed by acetylornithine/N-succinyldiaminopimelate aminotransferase: argD.
5) N-Acetylornithine => L-Ornithine. N-Acetylornithine + H2O <=> Acetate + L-Ornithine (R00669, EC 3.5.1.16). Catalysed by acetylornithine deacetylase: argE (B21_03791).

Reaction sequence 9:
1) D-Fructose 6-phosphate + D-Glyceraldehyde 3-phosphate <=> D-Erythrose 4-phosphate + D-Xylulose 5-phosphate (R01067, EC 2.2.1.1). Catalysed by transketolase: tktB (B21_02318), tktA (B21_02728).
2) D-Erythrose 4-phosphate + D-Fructose 6-phosphate <=> Sedoheptulose 7-phosphate + D-Glyceraldehyde 3-phosphate. Sedoheptulose 7-phosphate + D-Glyceraldehyde 3-phosphate <=> D-Erythrose 4-phosphate + D-Fructose 6-phosphate (R08575, EC 2.2.1.2). Catalysed by transaldolase: talB (B21_00008), talA (B21_02317).
3) Sedoheptulose 7-phosphate + D-Glyceraldehyde 3-phosphate <=> D-Ribose 5-phosphate + D-Xylulose 5-phosphate (R01641, EC 2.2.1.1). Catalysed by transketolase: tktB, tktA.
4) D-Xylulose 5-phosphate <=> D-Ribulose 5-phosphate. D-Ribulose 5-phosphate <=> D-Xylulose 5-phosphate (R01529, EC 5.1.3.1). Catalysed by ribulose-phosphate 3-epimerase: rpe (B21_03190).
5) D-Ribulose 5-phosphate <=> D-Ribose 5-phosphate. D-Ribose 5-phosphate <=> D-Ribulose 5-phosphate (R01056, EC 5.3.1.6). Catalysed by ribose 5-phosphate isomerase A: rpiA (B21_02708); ribose 5-phosphate isomerase B: rpiB (B21_03922).

Reaction sequence 10:
1) 3-Phospho-D-glycerate <=> 3-Phosphonooxypyruvate. 3-Phospho-D-glycerate + NAD+ <=> 3-Phosphonooxypyruvate + NADH + H+ (R01513, EC 1.1.1.95). Catalysed by D-3-phosphoglycerate dehydrogenase / 2-oxoglutarate reductase: serA (B21_02707).
2) 3-Phosphonooxypyruvate <=> O-Phospho-L-serine. O-Phospho-L-serine + 2-Oxoglutarate <=> 3-Phosphonooxypyruvate + L-Glutamate (R04173, EC 2.6.1.52). Catalysed by phosphoserine aminotransferase: serC (B21_00918).
3) O-Phospho-L-serine => L-Serine. O-Phospho-L-serine + H2O <=> L-Serine + Orthophosphate (R00582, EC 3.1.3.3). Catalysed by phosphoserine phosphatase: serB (B21_04229).

Reaction sequence 11:
1) Chorismate <=> Prephenate (R01715, EC 5.4.99.5). Catalysed by chorismate mutase / prephenate dehydratase: pheA (B21_02452); chorismate mutase / prephenate dehydrogenase: tyrA (B21_02453).
2) Prephenate => Phenylpyruvate. Prephenate <=> Phenylpyruvate + H2O + CO2 (R01373, EC 4.2.1.51). Catalysed by chorismate mutase / prephenate dehydratase: pheA.
3) Phenylpyruvate => L-Phenylalanine. L-Phenylalanine + 2-Oxoglutarate <=> Phenylpyruvate + L-Glutamate (R00694, EC 2.6.1.1, 2.6.1.57, 2.6.1.9). Catalysed by aspartate aminotransferase: aspC (B21_00939); histidinol-phosphate aminotransferase: hisC; aromatic-amino-acid transaminase: tyrB (B21_03886).

Reaction sequence 12:
1) Chorismate => Prephenate. Reaction R01715 (pheA, tyrA), as in step 1 of reaction sequence 11.
2) Prephenate => 3-(4-Hydroxyphenyl)pyruvate. Prephenate + NAD+ <=> 3-(4-Hydroxyphenyl)pyruvate + CO2 + NADH + H+ (R01728, EC 1.3.1.12). Catalysed by chorismate mutase / prephenate dehydrogenase: tyrA.
3) 3-(4-Hydroxyphenyl)pyruvate => L-Tyrosine. L-Tyrosine + 2-Oxoglutarate <=> 3-(4-Hydroxyphenyl)pyruvate + L-Glutamate (R00734, EC 2.6.1.1, 2.6.1.57, 2.6.1.9). Catalysed by aspartate aminotransferase: aspC; histidinol-phosphate aminotransferase: hisC; aromatic-amino-acid transaminase: tyrB.

Reaction sequence 13:
1) Oxaloacetate + Acetyl-CoA => Citrate. Citrate + CoA <=> Acetyl-CoA + H2O + Oxaloacetate (R00351, EC 2.3.3.1, 2.3.3.5). Catalysed by citrate synthase: gltA (B21_00669); 2-methylcitrate synthase: prpC (B21_00291).
2) Citrate => Isocitrate. Citrate <=> cis-Aconitate + H2O (R01325, EC 4.2.1.3). Catalysed by aconitate hydratase: acnA (B21_01264); aconitate hydratase 2 / 2-methylisocitrate dehydratase: acnB (B21_00116). Then: Isocitrate <=> cis-Aconitate + H2O (R01900, EC 4.2.1.3). Catalysed by aconitate hydratase: acnA; aconitate hydratase 2 / 2-methylisocitrate dehydratase: acnB. Alternatively: Citrate <=> Isocitrate (R01324, EC 4.2.1.3). Catalysed by aconitate hydratase: acnA; aconitate hydratase 2 / 2-methylisocitrate dehydratase: acnB.
3) Isocitrate => 2-Oxoglutarate. Isocitrate + NADP+ <=> Oxalosuccinate + NADPH + H+ (R01899, EC 1.1.1.42). Catalysed by isocitrate dehydrogenase: icd (B21_01142). Then: Oxalosuccinate <=> 2-Oxoglutarate + CO2 (R00268, EC 1.1.1.42). Catalysed by isocitrate dehydrogenase: icd. Alternatively: Isocitrate + NADP+ <=> 2-Oxoglutarate + CO2 + NADPH + H+ (R00267, EC 1.1.1.42). Catalysed by isocitrate dehydrogenase: icd.

Reaction sequence 14:
1) L-Glutamate => L-Glutamyl 5-phosphate. ATP + L-Glutamate <=> ADP + L-Glutamyl 5-phosphate (R00239, EC 2.7.2.11). Catalysed by glutamate 5-kinase: proB (B21_00242).
2) L-Glutamyl 5-phosphate => L-Glutamate 5-semialdehyde. L-Glutamate 5-semialdehyde + Orthophosphate + NADP+ <=> L-Glutamyl 5-phosphate + NADPH + H+ (R03313, EC 1.2.1.41). Catalysed by glutamate-5-semialdehyde dehydrogenase: proA (B21_00243).
3) L-Glutamate 5-semialdehyde => (S)-1-Pyrroline-5-carboxylate. L-Glutamate 5-semialdehyde <=> (S)-1-Pyrroline-5-carboxylate + H2O (R03314). Non-enzymatic.
4) (S)-1-Pyrroline-5-carboxylate => L-Proline. L-Proline + NADP+ <=> (S)-1-Pyrroline-5-carboxylate + NADPH + H+ (R01251, EC 1.5.1.2). Catalysed by pyrroline-5-carboxylate reductase: proC (B21_00337).

Reaction sequence 15:
1) Carbamoyl phosphate + L-Ornithine => L-Citrulline. Carbamoyl phosphate + L-Ornithine <=> Orthophosphate + L-Citrulline (R01398, EC 2.1.3.3). Catalysed by ornithine carbamoyltransferase: argI (B21_04084).
2) L-Citrulline + L-Aspartate => N-(L-Arginino)succinate. ATP + L-Citrulline + L-Aspartate <=> AMP + Diphosphate + N-(L-Arginino)succinate (R01954, EC 6.3.4.5). Catalysed by argininosuccinate synthase: argG (B21_02989).
3) N-(L-Arginino)succinate => L-Arginine + Fumarate. N-(L-Arginino)succinate <=> Fumarate + L-Arginine (R01086, EC 4.3.2.1). Catalysed by argininosuccinate lyase: argH (B21_03794).

Reaction sequence 16:
1) L-Serine => O-Acetyl-L-serine. L-Serine + Acetyl-CoA <=> O-Acetyl-L-serine + CoA (R00586, EC 2.3.1.30). Catalysed by serine O-acetyltransferase: cysE (B21_03416).
2) O-Acetyl-L-serine + Hydrogen sulfide => L-Cysteine. O-Acetyl-L-serine + Hydrogen sulfide <=> L-Cysteine + Acetate (R00897, EC 2.5.1.47). Catalysed by cysteine synthase: cysK (B21_02275).

Reaction sequence 17 (genes listed for only part of it):
1) Pyruvate => (R)-2-Methylmalate. Reaction R07399. No gene is listed for this step.
2) (R)-2-Methylmalate => 2-Methylmaleate. (R)-2-Methylmalate <=> 2-Methylmaleate + H2O (R03896, EC 4.2.1.35). Catalysed by 3-isopropylmalate/(R)-2-methylmalate dehydratase large subunit: leuC (B21_00073); 3-isopropylmalate/(R)-2-methylmalate dehydratase small subunit: leuD (B21_00072).
3) 2-Methylmaleate => D-erythro-3-Methylmalate. 2-Methylmaleate + H2O <=> D-erythro-3-Methylmalate (R03898, EC 4.2.1.35). Catalysed by 3-isopropylmalate/(R)-2-methylmalate dehydratase large subunit: leuC; 3-isopropylmalate/(R)-2-methylmalate dehydratase small subunit: leuD.
4) D-erythro-3-Methylmalate => 2-Oxobutanoate. 2-Oxobutanoate + CO2 + NADH + H+ <=> D-erythro-3-Methylmalate + NAD+ (R00994, EC 1.1.1.85). Catalysed by 3-isopropylmalate dehydrogenase: leuB (B21_00074).

Reaction sequence 18 (genes listed for only part of it):
1) L-Methionine => S-Adenosyl-L-methionine. Orthophosphate + Diphosphate + S-Adenosyl-L-methionine <=> ATP + L-Methionine + H2O (R00177, EC 2.5.1.6). Catalysed by S-adenosylmethionine synthetase: metK (B21_02735).
2) S-Adenosyl-L-methionine => S-Adenosyl-L-homocysteine. Reaction R10404. No gene is listed for this step.
3) S-Adenosyl-L-homocysteine => S-Ribosyl-L-homocysteine. S-Adenosyl-L-homocysteine + H2O <=> S-Ribosyl-L-homocysteine + Adenine (R00194, EC 3.2.2.9). Catalysed by adenosylhomocysteine nucleosidase: mtn (B21_00157).
4) S-Ribosyl-L-homocysteine => L-Homocysteine. S-Ribosyl-L-homocysteine <=> (S)-4,5-Dihydroxypentane-2,3-dione + L-Homocysteine (R01291, EC 4.4.1.21). Catalysed by S-ribosylhomocysteine lyase: luxS (B21_02507).
5) L-Homocysteine => L-Cystathionine. Reaction R10305. No gene is listed for this step.
6) L-Cystathionine => L-Cysteine. Reaction R01001. No gene is listed for this step.

Reaction sequence 19 (genes listed for only part of it):
1) D-Ribulose 5-phosphate + Formaldehyde <=> D-arabino-Hex-3-ulose 6-phosphate. Reaction R05338. No gene is listed for this step.
2) D-arabino-Hex-3-ulose 6-phosphate <=> D-Fructose 6-phosphate. Reaction R05339. No gene is listed for this step.
3) D-Fructose 6-phosphate <=> D-Fructose 1,6-bisphosphate. ATP + D-Fructose 6-phosphate <=> ADP + D-Fructose 1,6-bisphosphate (R00756, EC 2.7.1.11). Catalysed by 6-phosphofructokinase 1: pfkA (B21_03750); 6-phosphofructokinase 2: pfkB (B21_01680).
4) D-Fructose 1,6-bisphosphate <=> D-Glyceraldehyde 3-phosphate. D-Fructose 1,6-bisphosphate <=> Glycerone phosphate + D-Glyceraldehyde 3-phosphate (R01068, EC 4.1.2.13). Catalysed by fructose-bisphosphate aldolase, class II: fbaA (B21_02719); fructose-bisphosphate aldolase, class I: fbaB (B21_01989).

Further reactions:
* N-Acetyl-L-citrulline => L-Citrulline. N-Acetyl-L-citrulline + H2O <=> Acetate + L-Citrulline (R09107, EC 3.5.1.16). Catalysed by acetylornithine deacetylase: argE.
* L-Threonine => 2-Oxobutanoate. L-Threonine <=> 2-Oxobutanoate + Ammonia (R00996, EC 4.3.1.19). Catalysed by threonine dehydratase: tdcB (B21_02935), ilvA (B21_03599).
* O-Phospho-L-homoserine => L-Threonine. O-Phospho-L-homoserine + H2O <=> L-Threonine + Orthophosphate (R01466, EC 4.2.3.1). Catalysed by threonine synthase: thrC (B21_00004).
* Prephenate => L-Arogenate. Oxaloacetate + L-Arogenate <=> L-Aspartate + Prephenate (R01731, EC 2.6.1.57). Catalysed by aromatic-amino-acid transaminase: tyrB.
* L-Arogenate => L-Phenylalanine. L-Arogenate <=> L-Phenylalanine + H2O + CO2 (R00691, EC 4.2.1.51). Catalysed by chorismate mutase / prephenate dehydratase: pheA.
* D-Ribose 5-phosphate => 5-Phospho-alpha-D-ribose 1-diphosphate. ATP + D-Ribose 5-phosphate <=> AMP + 5-Phospho-alpha-D-ribose 1-diphosphate (R01049, EC 2.7.6.1). Catalysed by ribose-phosphate pyrophosphokinase: prs (B21_01192).
* 3-Methyl-2-oxobutanoic acid => alpha-Isopropylmalate. alpha-Isopropylmalate + CoA <=> Acetyl-CoA + 3-Methyl-2-oxobutanoic acid + H2O (R01213, EC 2.3.3.13). Catalysed by 2-isopropylmalate synthase: leuA (B21_00075).
* alpha-Isopropylmalate => (2R,3S)-3-Isopropylmalate. (2R,3S)-3-Isopropylmalate <=> alpha-Isopropylmalate (R10170, EC 4.2.1.33). Catalysed by 3-isopropylmalate/(R)-2-methylmalate dehydratase large subunit: leuC; 3-isopropylmalate/(R)-2-methylmalate dehydratase small subunit: leuD.
* (2R,3S)-3-Isopropylmalate => 4-Methyl-2-oxopentanoate. (2R,3S)-3-Isopropylmalate + NAD+ <=> 4-Methyl-2-oxopentanoate + CO2 + NADH + H+ (R10052, EC 1.1.1.85). Catalysed by 3-isopropylmalate dehydrogenase: leuB.
* L-Aspartate <=> Oxaloacetate. L-Aspartate + 2-Oxoglutarate <=> Oxaloacetate + L-Glutamate (R00355, EC 2.6.1.1). Catalysed by aspartate aminotransferase: aspC.
* L-Aspartate => L-Asparagine. ATP + L-Aspartate + Ammonia <=> AMP + Diphosphate + L-Asparagine (R00483, EC 6.3.1.1). Catalysed by aspartate--ammonia ligase: asnA (B21_03572).
* L-Aspartate => L-Asparagine. ATP + L-Aspartate + L-Glutamine + H2O <=> AMP + Diphosphate + L-Asparagine + L-Glutamate (R00578, EC 6.3.5.4). Catalysed by asparagine synthase (glutamine-hydrolysing): asnB (B21_00622).
* L-Glutamate => L-Glutamine. ATP + L-Glutamate + Ammonia <=> ADP + Orthophosphate + L-Glutamine (R00253, EC 6.3.1.2). Catalysed by glutamine synthetase: glnA (B21_03704).
* L-Glutamine => L-Glutamate. 2 L-Glutamate + NADP+ <=> L-Glutamine + 2-Oxoglutarate + NADPH + H+ (R00114, EC 1.4.1.13). Catalysed by glutamate synthase (NADPH) large chain: gltB (B21_03028); glutamate synthase (NADPH) small chain: gltD (B21_03029).
* L-Threonine <=> Glycine. L-Threonine <=> Glycine + Acetaldehyde (R00751, EC 4.1.2.48). Catalysed by threonine aldolase: ltaE (B21_00881).
* Glycine <=> L-Serine. 5,10-Methylenetetrahydrofolate + Glycine + H2O <=> Tetrahydrofolate + L-Serine (R00945, EC 2.1.2.1). Catalysed by glycine hydroxymethyltransferase: glyA (B21_02407).
* L-Serine => Pyruvate. L-Serine <=> Pyruvate + Ammonia (R00220, EC 4.3.1.17, 4.3.1.19). Catalysed by L-serine dehydratase: sdaA (B21_01772), sdaB (B21_02604), tdcG (B21_02930); threonine dehydratase: tdcB, ilvA.
* 2-Oxoglutarate <=> L-Glutamate. L-Alanine + 2-Oxoglutarate <=> Pyruvate + L-Glutamate (R00258, EC 2.6.1.2). Catalysed by alanine-synthesizing transaminase: yfbQ (B21_02175).
* (S)-1-Pyrroline-5-carboxylate => L-Proline. L-Proline + NAD+ <=> (S)-1-Pyrroline-5-carboxylate + NADH + H+ (R01248, EC 1.5.1.2). Catalysed by pyrroline-5-carboxylate reductase: proC.
* O-Phospho-L-serine => L-Cysteine. O-Phospho-L-serine + Hydrogen sulfide <=> L-Cysteine + Orthophosphate (R07274, EC 2.5.1.47). Catalysed by cysteine synthase: cysK.
* O-Acetyl-L-serine => S-Sulfo-L-cysteine. O-Acetyl-L-serine + Thiosulfate <=> S-Sulfo-L-cysteine + Acetate (R03132, EC 2.5.1.144). Catalysed by S-sulfo-L-cysteine synthase (O-acetyl-L-serine-dependent): cysM (B21_02282).
* L-Histidinol => L-Histidine. L-Histidinol + 2 NAD+ + H2O <=> L-Histidine + 2 NADH + 2 H+ (R01158, EC 1.1.1.23). Catalysed by histidinol dehydrogenase: hisD.
* L-Leucine <=> 4-Methyl-2-oxopentanoate. L-Leucine + 2-Oxoglutarate <=> 4-Methyl-2-oxopentanoate + L-Glutamate (R01090, EC 2.6.1.42). Catalysed by branched-chain amino acid aminotransferase: ilvE.

This pathway is Biosynthesis of amino acids - Escherichia coli BL21(DE3).
KEGG pathway ebe01230
Class: Pathway map

Modules complete in this genome:
* Valine/isoleucine biosynthesis, pyruvate => valine / 2-oxobutanoate => isoleucine (M00019)
* Serine biosynthesis, glycerate-3P => serine (M00020)
* Cysteine biosynthesis, serine => cysteine (M00021)
* Shikimate pathway, phosphoenolpyruvate + erythrose-4P => chorismate (M00022)
* Tryptophan biosynthesis, chorismate => tryptophan (M00023)
* Phenylalanine biosynthesis, chorismate => phenylpyruvate => phenylalanine (M00024)
* Tyrosine biosynthesis, chorismate => HPP => tyrosine (M00025)
* Histidine biosynthesis, PRPP => histidine (M00026)
* Ornithine biosynthesis, glutamate => ornithine (M00028)
* Citrate cycle, first carbon oxidation, oxaloacetate => 2-oxoglutarate (M00010)
* Glycolysis, core module involving three-carbon compounds (M00002)
* PRPP biosynthesis, ribose-5P => PRPP (M00005)
* Pentose phosphate pathway, non-oxidative phase, fructose-6P => ribose-5P (M00007)
* Proline biosynthesis, glutamate => proline (M00015)
* Lysine biosynthesis, succinyl-DAP pathway, aspartate => lysine (M00016)
* Methionine biosynthesis, aspartate => homoserine => methionine (M00017)
* Threonine biosynthesis, aspartate => homoserine => threonine (M00018)
* Isoleucine biosynthesis, threonine => 2-oxobutanoate => isoleucine (M00570)
* Leucine biosynthesis, 2-oxoisovalerate => 2-oxoisocaproate (M00432)
* Arginine biosynthesis, ornithine => arginine (M00844)
